SRR9220434.asm1 (Gibbons-Lab/2021_microbiome_course_data): Metabolite Repair
Organism: an organism or community that the file does not name
8 reactions and 2 genes.
The model file names no subsystems; reactions are grouped by the subsystem or pathway that their identifiers have in BiGG, VMH, KEGG or MetaCyc, so a group may be only a fragment of its pathway.

1. NADH hydratase
   H2O + NADH → (R)-NADHX  (cytosol)
   Genes: k141_16_106 (can also be spontaneous)

2. NADHX epimerase
   Adenosine 5'-(3-{5-[(2S)-5-carbamoyl-2-hydroxy-3,4-dihydropyridin-1-yl]-5-deoxy-?-D-ribofuranosyl} dihydrogen diphosphate) ⇌ (R)-NADHX  (cytosol)
   Genes: k141_21_348

3. NADH hydratase
   H2O + NADH → Adenosine 5'-(3-{5-[(2S)-5-carbamoyl-2-hydroxy-3,4-dihydropyridin-1-yl]-5-deoxy-?-D-ribofuranosyl} dihydrogen diphosphate)  (cytosol)
   Genes: k141_16_106 (can also be spontaneous)

4. NADHX dehydratase
   ADP + Adenosine 5'-(3-{5-[(2S)-5-carbamoyl-2-hydroxy-3,4-dihydropyridin-1-yl]-5-deoxy-?-D-ribofuranosyl} dihydrogen diphosphate) → AMP + H+ + NADH + Phosphate  (cytosol)
   Genes: k141_21_348

5. NADPH hydratase
   H2O + NADPH → (R)-NADPHX  (cytosol)
   Genes: k141_16_106 (can also be spontaneous)

6. NADPHX epimerase
   (R)-NADPHX ⇌ (S)-NADPHX  (cytosol)
   Genes: k141_21_348

7. NADPHX dehydratase
   ADP + (S)-NADPHX → AMP + H+ + NADPH + Phosphate  (cytosol)
   Genes: k141_21_348

8. NADPH hydratase
   H2O + NADPH → (S)-NADPHX  (cytosol)
   Genes: k141_16_106 (can also be spontaneous)

Genes: k141_16_106, k141_21_348